One subsystem of Lactobacillus salivarius strain KLF003 (Tjmoutinho/Lactobacillus), a genome-scale metabolic model of Ligilactobacillus salivarius: 22 reactions and 28 genes.
The model file names no subsystems; reactions are grouped by the subsystem or pathway that their identifiers have in BiGG, VMH, KEGG or MetaCyc, so a group may be only a fragment of its pathway.

reaction | equation | compartment | EC | gene rule | PMID
ATP:oxaloacetate carboxy-lyase (transphosphorylating;phosphoenolpyruvate-forming) | ATP + Oxaloacetate -> ADP + CO2 + Phosphoenolpyruvate | cytosol | 4.1.1.49 | 1624__SBML_DOTXSBML_DOT__peg_._424 | -
ITP:oxaloacetate carboxy-lyase (adding ITP; phosphoenolpyruvate-forming) | Oxaloacetate + ITP <-> CO2 + Phosphoenolpyruvate + IDP | cytosol | 4.1.1.32 | 1624__SBML_DOTXSBML_DOT__peg_._1805 | -
ATP:pyruvate 2-O-phosphotransferase | ATP + Pyruvate <-> ADP + Phosphoenolpyruvate + H+ | cytosol | 2.7.1.40 | 1624__SBML_DOTXSBML_DOT__peg_._78 | -
2-phospho-D-glycerate hydro-lyase (phosphoenolpyruvate-forming) | 2-Phospho-D-glycerate <-> H2O + Phosphoenolpyruvate | cytosol | 4.2.1.11 | 1624__SBML_DOTXSBML_DOT__peg_._1745 | -
Salicin 6-phosphate glucohydrolase | H2O + Salicin-6P -> beta-D-Glucose 6-phosphate + Saligenin | cytosol | 3.2.1.86 | (1624__SBML_DOTXSBML_DOT__peg_._537 or 1624__SBML_DOTXSBML_DOT__peg_._925) or (1624__SBML_DOTXSBML_DOT__peg_._537 or 1624__SBML_DOTXSBML_DOT__peg_._925) | -
beta-D-Glucose 6-phosphate ketol-isomerase | beta-D-Glucose 6-phosphate <-> D-fructose-6-phosphate | cytosol | 5.3.1.9 | 1624__SBML_DOTXSBML_DOT__peg_._1112 | -
ATP:beta-D-glucose 6-phosphotransferase | ATP + beta-D-Glucose <-> ADP + H+ + beta-D-Glucose 6-phosphate | cytosol | 2.7.1.1, 2.7.1.2 | 1624__SBML_DOTXSBML_DOT__peg_._1738 | -
alpha-D-Glucose 6-phosphate ketol-isomerase | D-glucose-6-phosphate <-> beta-D-Glucose 6-phosphate | cytosol | 5.1.3.15, 5.3.1.9 | 1624__SBML_DOTXSBML_DOT__peg_._1112 | -
D-Glyceraldehyde-3-phosphate:NAD+ oxidoreductase(phosphorylating) | NAD + Phosphate + Glyceraldehyde3-phosphate <-> NADH + H+ + 1,3-Bisphospho-D-glycerate | cytosol | 1.2.1.12, 1.2.1.59 | 1624__SBML_DOTXSBML_DOT__peg_._1748 | -
ATP:3-phospho-D-glycerate 1-phosphotransferase | ATP + 3-Phosphoglycerate <-> ADP + 1,3-Bisphospho-D-glycerate | cytosol | 2.7.2.3 | 1624__SBML_DOTXSBML_DOT__peg_._1747 | -
3-phospho-D-glycerate 1,2-phosphomutase | H+ + 1,3-Bisphospho-D-glycerate <-> DPG | cytosol | 5.4.2.1, 5.4.2.4 | 1624__SBML_DOTXSBML_DOT__peg_._1349 | -
GTP:oxaloacetate carboxy-lyase (adding GTP;phosphoenolpyruvate-forming) | Oxaloacetate + GTP -> CO2 + GDP + Phosphoenolpyruvate | cytosol | 4.1.1.32 | 1624__SBML_DOTXSBML_DOT__peg_._1805 | -
(S)-Lactate:NAD+ oxidoreductase | NAD + L-Lactate <-> NADH + Pyruvate + H+ | cytosol | 1.1.1.27 | (1624__SBML_DOTXSBML_DOT__peg_._1766 or 1624__SBML_DOTXSBML_DOT__peg_._1966 or 1624__SBML_DOTXSBML_DOT__peg_._583) or (1624__SBML_DOTXSBML_DOT__peg_._1766 or 1624__SBML_DOTXSBML_DOT__peg_._1966 or 1624__SBML_DOTXSBML_DOT__peg_._583) | -
pyruvate:thiamin diphosphate acetaldehydetransferase (decarboxylating) | Pyruvate + TPP + H+ -> CO2 + 2-Hydroxyethyl-ThPP | cytosol | 1.2.4.1, 2.2.1.6, 4.1.1.1 | 1624__SBML_DOTXSBML_DOT__peg_._2078 or (1624__SBML_DOTXSBML_DOT__peg_._2045 and 1624__SBML_DOTXSBML_DOT__peg_._2046) | -
2-(alpha-Hydroxyethyl)thiamine diphosphate:lipoamide | Lipoamide + 2-Hydroxyethyl-ThPP <-> TPP + S-Acetyldihydrolipoamide | cytosol | 1.2.4.1 | 1624__SBML_DOTXSBML_DOT__peg_._2045 and 1624__SBML_DOTXSBML_DOT__peg_._2046 | -
acetyl-CoA:enzyme N6-(dihydrolipoyl)lysine S-acetyltransferase | Acetyl-CoA + Dihydrolipoamide <-> CoA + S-Acetyldihydrolipoamide | cytosol | 2.3.1.12 | 1624__SBML_DOTXSBML_DOT__peg_._2047 | -
D-glyceraldehyde-3-phosphate aldose-ketose-isomerase | Glyceraldehyde3-phosphate <-> Glycerone-phosphate | cytosol | 5.3.1.1 | 1624__SBML_DOTXSBML_DOT__peg_._1746 | -
Arbutin 6-phosphate glucohydrolase | H2O + Arbutin-6P -> Quinol + beta-D-Glucose 6-phosphate | cytosol | 3.2.1.86 | (1624__SBML_DOTXSBML_DOT__peg_._537 or 1624__SBML_DOTXSBML_DOT__peg_._925) or (1624__SBML_DOTXSBML_DOT__peg_._537 or 1624__SBML_DOTXSBML_DOT__peg_._925) | -
2-Phospho-D-glycerate 2,3-phosphomutase | 2-Phospho-D-glycerate <-> 3-Phosphoglycerate | cytosol | 5.4.2.1, 5.4.2.11, 5.4.2.12 | 1624__SBML_DOTXSBML_DOT__peg_._1078 or 1624__SBML_DOTXSBML_DOT__peg_._1270 or 1624__SBML_DOTXSBML_DOT__peg_._255 or 1624__SBML_DOTXSBML_DOT__peg_._836 | -
Ethanol:NAD+ oxidoreductase | NAD + Ethanol <-> NADH + H+ + Acetaldehyde | cytosol | 1.1.1.1, 1.1.1.71 | (1624__SBML_DOTXSBML_DOT__peg_._1065 or 1624__SBML_DOTXSBML_DOT__peg_._967) or (1624__SBML_DOTXSBML_DOT__peg_._1065 or 1624__SBML_DOTXSBML_DOT__peg_._967) | -
alpha-D-Glucose 1-phosphate 1,6-phosphomutase | Glucose-1-phosphate <-> D-glucose-6-phosphate | cytosol | 5.4.2.2, 5.4.2.5 | 1624__SBML_DOTXSBML_DOT__peg_._200 | -
D-glucose 1-epimerase | D-Glucose <-> beta-D-Glucose | cytosol | 5.1.3.3 | 1624__SBML_DOTXSBML_DOT__peg_._198 or 1624__SBML_DOTXSBML_DOT__peg_._260 | -

Subsystem: Glycolysis / Gluconeogenesis